Valine, leucine, and isoleucine metabolism in Escherichia coli str. K-12 substr. MG1655
Subsystem of iML1515_standlized (Lactobacillus_reuteri_MM41A_GEM), a genome-scale metabolic model of Escherichia coli str. K-12 substr. MG1655. It holds 16 reactions and 16 genes.
The model file names no subsystems; reactions are grouped by the subsystem or pathway that their identifiers have in BiGG, VMH, KEGG or MetaCyc, so a group may be only a fragment of its pathway.

1. 3-isopropylmalate dehydrogenase (IPMD), EC 1.1.1.85
   3-Carboxy-2-hydroxy-4-methylpentanoate + NAD+ => 3-Carboxy-4-methyl-2-oxopentanoate + H+ + NADH  (cytosol)
   Genes: leuB [b0073] or dmlA [b1800]
   Rhea 10892, 10893; KEGG R04426; MetaNetX MNXR100878

2. 2-Oxo-4-methyl-3-carboxypentanoate decarboxylation (OMCDC), EC 1.1.1.85
   3-Carboxy-4-methyl-2-oxopentanoate + H+ => 4-Methyl-2-oxopentanoate + CO2  (cytosol)
   Genes: none (spontaneous)
   Rhea 25078, 25079; KEGG R01652; MetaNetX MNXR102180

3. Leucine transaminase (irreversible) (LEUTAi), EC 2.6.1.42, 2.6.1.6, 2.6.1.67
   4-Methyl-2-oxopentanoate + L-Glutamate => 2-Oxoglutarate + L-Leucine  (cytosol)
   Genes: ilvE [b3770] or tyrB [b4054]
   Rhea 18321, 18322; KEGG R01090; MetaNetX MNXR96229

4. Isoleucine transaminase (ILETA), EC 2.6.1.42
   2-Oxoglutarate + L-Isoleucine <=> (S)-3-Methyl-2-oxopentanoate + L-Glutamate  (cytosol)
   Genes: ilvE [b3770]
   Rhea 24801, 24802; KEGG R02199; MetaNetX MNXR96228

5. Valine transaminase (VALTA), EC 2.6.1.42, 2.6.1.6
   2-Oxoglutarate + L-Valine <=> 3-Methyl-2-oxobutanoate + L-Glutamate  (cytosol)
   Genes: ilvE [b3770]
   Rhea 24813, 24814; KEGG R01214; MetaNetX MNXR96230

6. 2-isopropylmalate synthase (IPPS), EC 2.3.3.13
   3-Methyl-2-oxobutanoate + Acetyl-CoA + H2O => 3-Carboxy-3-hydroxy-4-methylpentanoate + CoA + H+  (cytosol)
   Genes: leuA [b0074]
   Rhea 21524, 21525; KEGG R01213; MetaNetX MNXR100879

7. 2-isopropylmalate hydratase (IPPMIb), EC 4.2.1.33
   2-Isopropylmaleate + H2O <=> 3-Carboxy-3-hydroxy-4-methylpentanoate  (cytosol)
   Genes: leuD [b0071] and leuC [b0072]
   Rhea 16293, 16294; KEGG R03968; MetaNetX MNXR100826

8. Valine-pyruvate aminotransferase (VPAMTr), EC 2.6.1.66
   3-Methyl-2-oxobutanoate + L-Alanine <=> Pyruvate + L-Valine  (cytosol)
   Genes: avtA [b3572]
   Rhea 22912, 22913; KEGG R01215; MetaNetX MNXR105217

9. 2-aceto-2-hydroxybutanoate synthase (ACHBS), EC 2.2.1.6
   2-Oxobutanoate + H+ + Pyruvate => (S)-2-Aceto-2-hydroxybutanoate + CO2  (cytosol)
   Genes: (ilvN [b3670] and ilvB [b3671]) or (ilvI [b0077] and ilvH [b0078])
   Rhea 27654, 27655; KEGG R08648; MetaNetX MNXR95260

10. Ketol-acid reductoisomerase (2-Acetolactate) (KARA2), EC 1.1.1.86
   (S)-2-Aceto-2-hydroxybutanoate + H+ + NADPH <=> (R)-2,3-Dihydroxy-3-methylpentanoate + NADP+  (cytosol)
   Genes: ilvC [b3774]
   Rhea 13493, 13494; MetaNetX MNXR100902

11. Dihydroxy-acid dehydratase (2,3-dihydroxy-3-methylpentanoate) (DHAD2), EC 4.2.1.9
   (R)-2,3-Dihydroxy-3-methylpentanoate => (S)-3-Methyl-2-oxopentanoate + H2O  (cytosol)
   Genes: ilvD [b3771]
   Rhea 27694, 27695; KEGG R05070; MetaNetX MNXR97359

12. Acetolactate synthase (ACLS), EC 2.2.1.6
   H+ + 2 Pyruvate => (S)-2-Acetolactate + CO2  (cytosol)
   Genes: (ilvI [b0077] and ilvH [b0078]) or (ilvN [b3670] and ilvB [b3671])
   Rhea 25249, 25250; KEGG R00226; MetaNetX MNXR95271

13. Ketol-acid reductoisomerase (2,3-dihydroxy-3-methylbutanoate) (KARA1), EC 1.1.1.383, 1.1.1.86
   (R)-2,3-Dihydroxy-3-methylbutanoate + NADP+ <=> (S)-2-Acetolactate + H+ + NADPH  (cytosol)
   Genes: ilvC [b3774]
   Rhea 22068, 22069; KEGG R04439; MetaNetX MNXR97523

14. Dihydroxy-acid dehydratase (2,3-dihydroxy-3-methylbutanoate) (DHAD1), EC 4.2.1.9
   (R)-2,3-Dihydroxy-3-methylbutanoate => 3-Methyl-2-oxobutanoate + H2O  (cytosol)
   Genes: ilvD [b3771]
   Rhea 24809, 24810; KEGG R04441; MetaNetX MNXR97358

15. 3-isopropylmalate dehydratase (IPPMIa), EC 4.2.1.33
   3-Carboxy-2-hydroxy-4-methylpentanoate <=> 2-Isopropylmaleate + H2O  (cytosol)
   Genes: leuD [b0071] and leuC [b0072]
   Rhea 10676, 10677; KEGG R04001; MetaNetX MNXR100827

16. L-threonine deaminase (THRD_L), EC 4.3.1.19
   L-Threonine => 2-Oxobutanoate + Ammonium  (cytosol)
   Genes: ilvA [b3772] or tdcB [b3117]
   Rhea 22108, 22109; KEGG R00996; MetaNetX MNXR104714